Thiamine metabolism in Pseudomonas oryzihabitans
Subsystem of KBase model GCF_001518815.1, a genome-scale metabolic model of Pseudomonas oryzihabitans. It holds 6 reactions and 5 genes.
The model file names no subsystems; reactions are grouped by the subsystem or pathway that their identifiers have in BiGG, VMH, KEGG or MetaCyc, so a group may be only a fragment of its pathway.

1. ATP:4-amino-5-hydroxymethyl-2-methylpyrimidine 5-phosphotransferase (rxn02484_c0), EC 2.7.1.49
   ATP + Toxopyrimidine <-> ADP + H+ + 4-Amino-5-phosphomethyl-2-methylpyrimidine  (cytosol)
   Genes: APT59_RS05390
   KEGG R03471

2. ATP:4-amino-2-methyl-5-phosphomethylpyrimidine phosphotransferase (rxn03108_c0), EC 2.7.4.7
   ATP + H+ + 4-Amino-5-phosphomethyl-2-methylpyrimidine <-> ADP + 4-Amino-2-methyl-5-diphosphomethylpyrimidine  (cytosol)
   Genes: APT59_RS05390
   KEGG R04509

3. 2-methyl-4-amino-5-hydroxymethylpyrimidine-diphosphate:4-methyl-5-(2-phosphoethyl)-thiazole 2-methyl-4-aminopyridine-5-methenyltransferase (rxn02305_c0), EC 2.5.1.3
   4-Methyl-5--2-phosphoethyl-thiazole + 4-Amino-2-methyl-5-diphosphomethylpyrimidine <-> PPi + Thiamine phosphate  (cytosol)
   Genes: APT59_RS05385
   KEGG R03223

4. ATP:thiamin-phosphate phosphotransferase (rxn00438_c0), EC 2.7.4.16
   ATP + H+ + Thiamine phosphate <-> ADP + TPP  (cytosol)
   Genes: APT59_RS19840
   KEGG R00617

5. glycine oxidase (rxn07295_c0), EC 1.4.3.19
   Glycine -> 3 H+ + Iminoglycine  (cytosol)
   Genes: APT59_RS17900
   KEGG R07463

6. 1-Deoxy-D-xylulose-5-phosphate pyruvate-lyase (carboxylating) (rxn03909_c0), EC 2.2.1.7
   Pyruvate + H+ + Glyceraldehyde3-phosphate -> CO2 + 1-deoxy-D-xylulose5-phosphate  (cytosol)
   Genes: APT59_RS19820
   KEGG R05636